Alanine and aspartate metabolism in Escherichia coli 2862600
Subsystem of AGORA2 Escherichia coli 2862600, a genome-scale metabolic model of Escherichia coli 2862600, version 2.01. It holds 12 reactions and 17 genes.

1. Alanine Racemase (ALAR), EC 5.1.1.1
   L-alanine ⇌ D-alanine  (cytosol)
   Genes: 1116024.3.1480.peg or 1116024.3.4640.peg
   Rhea 20252; KEGG R00401; MetaNetX MNXR95693

2. D-alanine--D-alanine ligase (EC 6.3.2.4) (ALAALA)
   2 D-alanine + ATP → ADP + D-Alanyl-D-alanine + H+ + phosphate  (cytosol)
   MetaNetX MNXR614

3. D-Amino acid dehydrogenase (DAAD), EC 1.4.99.1
   D-alanine + FAD + H2O → FADH2 + Ammonium + Pyruvate  (cytosol)
   Genes: EC2862600_RS07545 or WP_001266908.1
   MetaNetX MNXR82105

4. N-Acetyl-L-Aspartate Amidohydrolase (NACASPAH), EC 3.5.1.15
   N-acetyl-L-aspartate(2-) + H2O → Acetate + L-aspartate  (cytosol)
   Genes: EC2862600_RS10490
   MetaNetX MNXR101806

5. Argininosuccinate Synthase (ARGSS), EC 6.3.4.5
   L-aspartate + ATP + L-citrulline → AMP + N(omega)-(L-Arginino)succinate + H+ + Diphosphate  (cytosol)
   Genes: 1116024.3.3766_23.peg
   Rhea 10935; KEGG R01954; MetaNetX MNXR95949

6. Argininosuccinate Lyase (ARGSL), EC 4.3.2.1
   N(omega)-(L-Arginino)succinate ⇌ L-arginine + Fumarate  (cytosol)
   Genes: 1116024.3.1442_25.peg or 1116024.3.4552_26.peg
   Rhea 24023; KEGG R01086; MetaNetX MNXR95948

7. Asparagine Synthase (Glutamine-Hydrolysing) (ASNS1), EC 6.3.5.4
   L-aspartate + ATP + L-glutamine + H2O → AMP + L-asparagine + L-glutamate + H+ + Diphosphate  (cytosol)
   Genes: 1116024.3.929_11.peg
   Rhea 12231; KEGG R00578; MetaNetX MNXR96059

8. L Aspartate ammonia ligase ADP forming (ASPNH4L)
   L-aspartate + ATP + Ammonium ⇌ ADP + L-asparagine + H+ + phosphate  (cytosol)
   Genes: EC2862600_RS18100
   MetaNetX MNXR93660

9. L-Asparagine Amidohydrolase / Cyanoamino Acid Metabolism / Nitrogen Metabolism Ec:3.5.1.1 Ec:3.5.1.38 (r0127)
   L-asparagine + H2O → L-aspartate + Ammonium  (cytosol)
   Genes: 1116024.3.2057_16.peg or 1116024.3.3335_15.peg
   MetaNetX MNXR81754

10. asparagine synthetase (ASNS2), EC 6.3.1.1
   L-aspartate + ATP + Ammonium → AMP + L-asparagine + H+ + Diphosphate  (cytosol)
   Genes: 1116024.3.4337.peg
   MetaNetX MNXR81756

11. L-aspartase (ASPT), EC 4.3.1.1
   L-aspartate → Fumarate + Ammonium  (cytosol)
   Genes: EC2862600_RS24110 or WP_000069437.1
   Rhea 16604; KEGG R00490; MetaNetX MNXR96099

12. Aspartate Transaminase (ASPTA), EC 2.6.1.1
   2-Oxoglutarate + L-aspartate ⇌ L-glutamate + Oxaloacetate  (cytosol)
   Genes: 1116024.3.1231.peg or 1116024.3.4958.peg
   Rhea 21827; KEGG R00355; MetaNetX MNXR96079

Genes: 1116024.3.1480.peg, 1116024.3.4640.peg, 1116024.3.1442_25.peg, 1116024.3.4552_26.peg, 1116024.3.3766_23.peg, 1116024.3.929_11.peg, 1116024.3.4337.peg, EC2862600_RS18100, EC2862600_RS24110, WP_000069437.1, 1116024.3.1231.peg, 1116024.3.4958.peg, EC2862600_RS07545, WP_001266908.1, EC2862600_RS10490, 1116024.3.2057_16.peg, 1116024.3.3335_15.peg